One subsystem of Oscillatoria-nigro-viridis (paromita98/RECONSTRUCTION-OF-GENOME-SCALE-METABOLIC-MODEL), a genome-scale metabolic model of an organism or community that the file does not name: 4 reactions and 2 genes.

reaction | equation | compartment | EC | gene rule | PMID
(S)-malate:NAD+ oxidoreductase (decarboxylating) | NAD + L-Malate => CO2 + Pyruvate + NADH | cytosol | 1.1.1.38 | NC_019729_1_3865146_3866378 | -
oxaloacetate carboxy-lyase (pyruvate-forming) | H+ + Oxaloacetate => CO2 + Pyruvate | cytosol | 1.1.1.38 | NC_019729_1_3865146_3866378 | -
Acetaldehyde:NADP+ oxidoreductase | H2O + NADP + Acetaldehyde => 2 H+ + NADPH + Acetate | cytosol | 1.2.1.4 | NC_019729_1_3263747_3262245 | -
6-Oxohexanoate:NADP oxidoreductase | H2O + NADP + 6-Oxohexanoate <=> 2 H+ + NADPH + Adipate | cytosol | 1.2.1.4 | NC_019729_1_3263747_3262245 | -

Subsystem: L-carnitine degradation III